Styrene degradation - Helicobacter pylori Shi470
KEGG pathway hps00643
Organism: Helicobacter pylori Shi470 (Prokaryotes > Bacteria > Campylobacterota > Helicobacter)
Projected from a reference pathway through KEGG orthologs, so not all of it need apply to this organism.
Class: Metabolism > Xenobiotics biodegradation and metabolism

## Reactions
* Acrylamide => Acrylic acid. Acrylic acid + Ammonia <=> Acrylamide + H2O (R05551, EC 3.5.1.4). Catalysed by amidase: amiE (HPSH_01525).
* 2-Phenylacetamide => Phenylacetic acid. 2-Phenylacetamide + H2O <=> Phenylacetic acid + Ammonia (R02540, EC 3.5.1.4). Catalysed by amidase: amiE.
